Pantothenate and CoA biosynthesis in Scheffersomyces stipitis
Subsystem of Pichia stipitis (Fxe/biomodels), a genome-scale metabolic model of Scheffersomyces stipitis. It holds 13 reactions.

- H+ + 2-Acetolactate + NADPH => NADP+ + 2,3-Dihydroxy-3-methylbutanoate in the mitochondria. 2,3-Dihydroxy-3-methylbutanoate:NADP+ oxidoreductase (isomerizing), no gene assigned.
- 2,3-Dihydroxy-3-methylbutanoate => H2O + 3-Methyl-2-oxobutanoic acid in the mitochondria. 2,3-Dihydroxy-3-methylbutanoate hydro-lyase, no gene assigned.
- H2O + 3-Methyl-2-oxobutanoic acid + 5,10-Methylenetetrahydrofolate => Tetrahydrofolate + 2-Dehydropantoate in the cytosol. 5,10-Methylenetetrahydrofolate:3-methyl-2-oxobutanoate, no gene assigned.
- H+ + NADPH + 2-Dehydropantoate => NADP+ + (R)-Pantoate in the cytosol. (R)-Pantoate:NADP+ 2-oxidoreductase, no gene assigned.
- ATP + Pantothenate => ADP + D-4'-Phosphopantothenate in the cytosol. ATP:pantothenate 4'-phosphotransferase, no gene assigned.
- ATP + L-Cysteine + D-4'-Phosphopantothenate => Diphosphate + AMP + (R)-4'-Phosphopantothenoyl-L-cysteine in the cytosol. (R)-4'-Phosphopantothenate:L-cysteine ligase, no gene assigned.
- (R)-4'-Phosphopantothenoyl-L-cysteine => CO2 + Pantetheine 4'-phosphate in the cytosol. N-[(R)-4'-Phosphopantothenoyl]-L-cysteine carboxy-lyase, no gene assigned.
- ATP + Pantetheine 4'-phosphate => Diphosphate + Dephospho-CoA in the cytosol. Dephospho-CoA nucleotidohydrolase, no gene assigned.
- ATP + Dephospho-CoA => ADP + CoA in the cytosol. ATP:dephospho-CoA 3'-phosphotransferase, no gene assigned.
- ATP + Pantothenate => ADP + D-4'-Phosphopantothenate in the cytosol. ATP:pantothenate 4'-phosphotransferase, no gene assigned.
- ATP + Pantothenate => ADP + D-4'-Phosphopantothenate in the cytosol. ATP:pantothenate 4'-phosphotransferase, no gene assigned.
- CoA + Apo-[acyl-carrier-protein] => Adenosine 3',5'-bisphosphate + Acyl-carrier protein in the cytosol. CoA:apo-[acyl-carrier-protein] pantetheinephosphotransferase, no gene assigned.
- H2O + Acyl-carrier protein => Pantetheine 4'-phosphate + Apo-[acyl-carrier-protein] in the cytosol. [Acyl-carrier-protein] 4'-pantetheine-phosphohydrolase, no gene assigned.